Vitamin A metabolism in Escherichia coli MP021552 8
Subsystem of AGORA2 Escherichia coli MP021552 8, a genome-scale metabolic model of Escherichia coli MP021552 8, version 2.01. It holds 6 reactions and 11 genes.

1. Retinol Dehydrogenase (All-Trans), EC 1.1.1.1, 1.1.1.105
   NAD+ + All-trans-Retinol <=> H+ + NADH + All-trans-Retinal  (cytosol)
   Genes: WP_000855625.1 or ECMP0215528_RS24370 or ECMP0215528_RS01880 or ECMP0215528_RS20245 or ECMP0215528_RS07150 or ECMP0215528_RS08535 or WP_000737352.1

2. Retinal Dehydrogenase, EC 1.2.1.36
   H2O + NAD+ + All-trans-Retinal => 2 H+ + NADH + all-trans-retinoate  (cytosol)
   Genes: ECMP0215528_RS08070

3. Retinol Isomerase (11-Cis), EC 5.2.1.7
   All-trans-Retinol <=> 11-cis-retinol  (cytosol)
   Genes: WP_001216325.1

4. Long-Chain-Alcohol O-Fatty-Acyltransferase, EC 2.3.1.75, 2.3.1.76, 2.3.1.135
   Palmitoyl-CoA (n-C16:0CoA) + 11-cis-retinol <=> 11-Cis-Retinyl-Palmitate + CoA  (cytosol)
   Genes: WP_000086722.1 or ECMP0215528_RS13120

5. Acyl-CoA:retinol O-acyltransferase
   Acyl coenzyme A + All-trans-Retinol <=> Retinyl Ester + CoA + H+  (cytosol)
   Genes: ECMP0215528_RS13120 or WP_000086722.1

6. retinal:NAD+ oxidoreductase
   9-cis-Retinal + H2O + NAD+ <=> 9-cis-retinoate + 2 H+ + NADH  (cytosol)
   Genes: ECMP0215528_RS08070

Genes: WP_000086722.1, ECMP0215528_RS13120, ECMP0215528_RS08070, WP_000855625.1, ECMP0215528_RS24370, ECMP0215528_RS01880, ECMP0215528_RS20245, ECMP0215528_RS07150, ECMP0215528_RS08535, WP_000737352.1, WP_001216325.1